One subsystem of AGORA2 Enterococcus faecalis WH257, a genome-scale metabolic model of Enterococcus faecalis WH257, version 2.01: 183 reactions and 118 genes.

- ATP + H2O -> ADP + H+ + phosphate in the cytosol. Demand for ATP, Cytosolic, no gene assigned.
- -> DNA replication in the cytosol. DNA replication, encoded by UCU_RS09905 and (UCU_RS18605 or UCU_RS19085 or UCU_RS18465 or UCU_RS04070) and (UCU_RS08560 or UCU_RS06410) and UCU_RS13410 and UCU_RS09845 and UCU_RS10210 and UCU_RS05685 and UCU_RS18430 and UCU_RS10365 and UCU_RS15115 and UCU_RS15025 and UCU_RS05680 and UCU_RS18450 and UCU_RS10205 and UCU_RS17395 and UCU_RS18455 and UCU_RS09765 and UCU_RS09850 and unknown genes and UCU_RS17245 and UCU_RS07190 and UCU_RS18435.
- -> Protein biosynthesis in the cytosol. Protein biosynthesis, encoded by unknown gene and UCU_RS06085 and UCU_RS13395 and UCU_RS20090 and UCU_RS06820 and UCU_RS11795 and UCU_RS20025 and UCU_RS13190 and UCU_RS20055 and UCU_RS13225 and UCU_RS18480 and UCU_RS20050 and UCU_RS16275 and UCU_RS20120 and UCU_RS13220 and UCU_RS20030 and UCU_RS06990 and UCU_RS14810 and UCU_RS13265 and UCU_RS10585 and UCU_RS17100 and UCU_RS20115 and UCU_RS19995 and UCU_RS20070 and UCU_RS17350 and UCU_RS20165 and UCU_RS18425 and UCU_RS20045 and (UCU_RS05245 or UCU_RS10800) and UCU_RS18710 and UCU_RS20035 and UCU_RS06565 and UCU_RS14815 and UCU_RS20155 and UCU_RS17840 and UCU_RS20145 and UCU_RS20125 and UCU_RS20040 and UCU_RS11470 and (UCU_RS18195 or UCU_RS19555) and UCU_RS20105 and (UCU_RS17730 or UCU_RS20095) and UCU_RS20075 and UCU_RS11790 and UCU_RS06830 and (UCU_RS12765 or UCU_RS14350) and UCU_RS13535 and UCU_RS07210 and UCU_RS20325 and UCU_RS07900 and UCU_RS20060 and UCU_RS05705 and UCU_RS18720 and UCU_RS09015 and UCU_RS06560 and UCU_RS17125 and UCU_RS15675 and (UCU_RS14875 or UCU_RS15665 or UCU_RS17735) and UCU_RS05700 and UCU_RS20080 and UCU_RS20065 and UCU_RS18470 and UCU_RS17385 and UCU_RS20110 and UCU_RS17845 and UCU_RS07625 and UCU_RS20150 and UCU_RS18460 and UCU_RS20100 and UCU_RS19990 and UCU_RS20300 and UCU_RS07630 and UCU_RS12980 and UCU_RS06635 and UCU_RS05695 and UCU_RS14805 and UCU_RS20085.
- -> RNA transcription in the cytosol. RNA transcription, encoded by UCU_RS17250 and UCU_RS08145 and UCU_RS17875 and UCU_RS09940 and UCU_RS20160 and UCU_RS09770 and UCU_RS17870 and UCU_RS08150 and UCU_RS18420 and UCU_RS11475 and unknown genes and UCU_RS08510.
Boundary reactions, cytosol, leaves the system: 2-(Hydroxymethyl)phenol; 4-Hydroxy-benzyl alcohol; 5-deoxyribose; 5-Methylthio-D-ribose; S-Adenosyl-4-methylthio-2-oxobutanoate; glycolaldehyde; Hydroquinone; Sodium; teichuronic acid (GlcA + GalNac, 45 repeating unit).
Boundary reactions, cytosol, both ways: 4,5-dihydroxy-2,3-pentanedione; Produced biomass; Peptidoglycan polymer (n-1 subunits).
Boundary reactions, extracellular space, both ways: 1,5-Diaminopentane; 2-Oxobutanoate; L-dopa; 4-Aminobenzoate; 4-Amino-5-hydroxymethyl-2-methylpyrimidine; 5-Fluorouracil; 5-Methyltetrahydrofolate; 7-Aminoclonazepam; Acetate; Acetaldehyde; N-acetyl-D-glucosamine; (R)-Acetoin; Adenine; Adenosine; Adenosylcobalamin; L-alanine; L-alanyl-L-aspartate; L-alanyl-L-glutamine; L-alanyl-L-glutamate; L-alanylglycine; L-alanyl-L-histidine; L-alanyl-L-leucine; L-alanyl-L-threonine; Allantoin; 7-Amino Nitrozepam; L-arabinose; Arbutin; L-arginine; Arsenobetaine; L-asparagine; L-aspartate; (R)-3-hydroxybutyrate; Biotin; calcium(2+); Cob(I)alamin; Cob(II)alamin; Cadmium; cellobiose; L-cysteinylglycine; Chloramphenicol; Choline; Choline sulfate; Citrate; Chloride; Carbon dioxide; Co2+; L-Carnitine; cytosine; crotonobetaine; Cu2+; L-cysteine; Clonazepam; Gemcitabine; 2,2-Difluorodeoxyuridine; Dopamine; 2-deoxy-D-ribose; Ethanolamine; Ethanol; 5-Fluorocytosine; Fe2+; Fe3+; Ferrichrome; Folate; Formate; D-Fructose; D-Galactose; galactitol; D-Glucosamine; gamma-butyrobetaine; D-glucose; D-gluconate; L-glutamine; L-glutamate; Glycine; Glycyl-L-asparagine; Glycyl-L-aspartate; glycine betaine; Glycerol; Gly-Cys; Glycyl-L-glutamine; Glycyl-L-glutamate; Glycylleucine; Glycyl-L-methionine; Glycylphenylalanine; Glycylproline; Glycyl-L-tyrosine; Guanine; proton; Water; Hydrogen sulfide; Hg2+; L-histidine; Hypoxanthine; L-isoleucine; potassium; Kestose (2 fru, 1 glc inulin-type fructo-oligosaccharide); Kestopentaose (4 fru, 1 glc inulin-type fructo-oligosaccharide); Kestotetraose (3 fru, 1 glc inulin-type fructo-oligosaccharide); L-lactate; Lactulose; Lactose; L-leucine; L-lysine; L-malate; Maltose; Maltohexaose; maltotriose; D-Mannose; D-Methionine; L-methionine; L-methionyl-L-alanine; L-methionine-R-sulfoxide; L-Methionine Sulfoxide; magnesium; Mn2+; D-Mannitol; Menaquinone 7; Menaquinone 8; Sodium; Nicotinate; Nitrosochloramphenicol; Ammonium; NMN; Nitrite; Nitrate; Nitrazepam, Benzalin, Neozepam; O2; Ornithine; Lead; L-phenylalanine; Protoheme; hydrogenphosphate; Pimelate; (R)-Pantothenate; Diphosphate; L-proline; Putrescine; Pyridoxamine; Pyridoxal; Pyridoxine; Pyruvate; Ubiquinone-8; R406; R788 (Fostamatinib); D-ribose; Riboflavin; Salicin; D-glucitol; L-serine; sulfate.
Boundary reactions, extracellular space, both ways: Spermidine; Succinate; Sucrose; 5,6,7,8-Tetrahydrofolate; Thiamin; L-threonine; trimethylamine; Trimethylamine N-oxide; Trehalose; L-tryptophan; Tyramine; L-tyrosine; uracil; Urea; L-valine; Xanthine; Zinc.

Genes: UCU_RS09905, UCU_RS18605, UCU_RS19085, UCU_RS18465, UCU_RS04070, UCU_RS08560, UCU_RS06410, UCU_RS13410, UCU_RS09845, UCU_RS10210, UCU_RS05685, UCU_RS18430, UCU_RS10365, UCU_RS15115, UCU_RS15025, UCU_RS05680, UCU_RS18450, UCU_RS10205, UCU_RS17395, UCU_RS18455, UCU_RS09765, UCU_RS09850, UCU_RS17245, UCU_RS07190, UCU_RS18435, UCU_RS06085, UCU_RS13395, UCU_RS20090, UCU_RS06820, UCU_RS11795, UCU_RS20025, UCU_RS13190, UCU_RS20055, UCU_RS13225, UCU_RS18480, UCU_RS20050, UCU_RS16275, UCU_RS20120, UCU_RS13220, UCU_RS20030, UCU_RS06990, UCU_RS14810, UCU_RS13265, UCU_RS10585, UCU_RS17100, UCU_RS20115, UCU_RS19995, UCU_RS20070, UCU_RS17350, UCU_RS20165, UCU_RS18425, UCU_RS20045, UCU_RS05245, UCU_RS10800, UCU_RS18710, UCU_RS20035, UCU_RS06565, UCU_RS14815, UCU_RS20155, UCU_RS17840, UCU_RS20145, UCU_RS20125, UCU_RS20040, UCU_RS11470, UCU_RS18195, UCU_RS19555, UCU_RS20105, UCU_RS17730, UCU_RS20095, UCU_RS20075, UCU_RS11790, UCU_RS06830, UCU_RS12765, UCU_RS14350, UCU_RS13535, UCU_RS07210, UCU_RS20325, UCU_RS07900, UCU_RS20060, UCU_RS05705, UCU_RS18720, UCU_RS09015, UCU_RS06560, UCU_RS17125, UCU_RS15675, UCU_RS14875, UCU_RS15665, UCU_RS17735, UCU_RS05700, UCU_RS20080, UCU_RS20065, UCU_RS18470, UCU_RS17385, UCU_RS20110, UCU_RS17845, UCU_RS07625, UCU_RS20150, UCU_RS18460, UCU_RS20100, UCU_RS19990, UCU_RS20300, UCU_RS07630, UCU_RS12980, UCU_RS06635, UCU_RS05695, UCU_RS14805, UCU_RS20085, UCU_RS17250, UCU_RS08145, UCU_RS17875, UCU_RS09940, UCU_RS20160, UCU_RS09770, UCU_RS17870, UCU_RS08150, UCU_RS18420, UCU_RS11475, UCU_RS08510

Subsystem: Exchange/demand reaction